# Ascorbate and aldarate metabolism - Xanthomonas citri pv. citri UI7
KEGG pathway xcu00053
Organism: Xanthomonas citri pv. citri UI7 (Prokaryotes > Bacteria > other Gammaproteobacteria > Xanthomonas)
Derived from the reference map by orthology, which does not show that the pathway is active here.
Class: Metabolism > Carbohydrate metabolism

## UDP-GlcA/GalA biosynthesis, UDP-Glc => UDP-GlcA => UDP-GalA (module M00999, complete in this genome)
1) UDP-glucose => UDP-glucuronate. UDP-glucose + H2O + 2 NAD+ <=> UDP-glucuronate + 2 NADH + 2 H+ (R00286, EC 1.1.1.22). Catalysed by UDPglucose 6-dehydrogenase: J159_03738, J159_01700.
2) UDP-glucuronate <=> UDP-D-galacturonate (R01385, EC 5.1.3.6). Catalysed by UDP-glucuronate 4-epimerase: J159_04059.

## Further reactions
* L-Gulonate <=> L-Gulono-1,4-lactone. L-Gulono-1,4-lactone + H2O <=> L-Gulonate (R02933, EC 3.1.1.17). Catalysed by gluconolactonase: J159_04378, J159_00667.
* L-Galactose => L-Galactono-1,4-lactone. L-Galactose + NAD+ <=> L-Galactono-1,4-lactone + NADH + H+ (R07675, EC 1.1.1.122). Catalysed by D-threo-aldose 1-dehydrogenase: J159_04315, J159_00273.
* D-Glucuronolactone <=> D-Glucarate. D-Glucuronolactone + NAD+ + 2 H2O <=> D-Glucarate + NADH + H+ (R02957, EC 1.2.1.3). Catalysed by aldehyde dehydrogenase (NAD+): J159_04369, J159_01006.
* 2,5-Dioxopentanoate <=> 2-Oxoglutarate. 2,5-Dioxopentanoate + NADP+ + H2O <=> 2-Oxoglutarate + NADPH + H+ (R00264, EC 1.2.1.26, 1.2.1.3). Catalysed by aldehyde dehydrogenase (NAD+): J159_04369, J159_01006; 2,5-dioxopentanoate dehydrogenase: J159_02711.
* L-Arabinono-1,4-lactone <=> L-Arabinonate. L-Arabinono-1,4-lactone + H2O <=> L-Arabinonate (R02526, EC 3.1.1.15). Catalysed by L-arabinonolactonase: J159_01906.

## Modules complete in this genome
* UDP-GlcA/GalA biosynthesis, UDP-Glc => UDP-GlcA => UDP-GalA (M00999)
